Nitrotoluene degradation in Alloprevotella tannerae ATCC 51259
Subsystem of 626522.3 (emmamglass/bacterialvaginosis_interactions), a genome-scale metabolic model of Alloprevotella tannerae ATCC 51259. It holds 3 reactions and 1 gene.
The model file names no subsystems; reactions are grouped by the subsystem or pathway that their identifiers have in BiGG, VMH, KEGG or MetaCyc, so a group may be only a fragment of its pathway.
Gene identifiers with a prefix, such as psk:U771_26120, appear to be sequence matches in KEGG and can belong to other species.

- Trinitrotoluene + 2 NADPH + 2 H+ ⇌ 4-Hydroxylamino-2,6-dinitrotoluene + H2O + 2 NADP in the cytosol. rxn07804 (EC 1.-.-.-), encoded by psk:U771_26120.
- 2 NADH + 2 H+ + Trinitrotoluene ⇌ H2O + 2 NAD + 4-Hydroxylamino-2,6-dinitrotoluene in the cytosol. rxn07807 (EC 1.-.-.-), encoded by psk:U771_26120.
- 2 NADH + 2 H+ + Trinitrotoluene ⇌ 2-Hydroxylamino-4,6-dinitrotoluene + H2O + 2 NAD in the cytosol. rxn07832 (EC 1.-.-.-), encoded by psk:U771_26120.